Lactobacillus plantarum 2165 (Tjmoutinho/Lactobacillus): Sphingolipid metabolism
Organism: Lactiplantibacillus plantarum 2165
4 reactions and 3 genes.
The model file names no subsystems; reactions are grouped by the subsystem or pathway that their identifiers have in BiGG, VMH, KEGG or MetaCyc, so a group may be only a fragment of its pathway.

1. beta-D-Galactosyl-1,4-beta-D-glucosylceramide galactohydrolase (rxn11567_c), EC 3.2.1.23
   H2O + LacCer <=> Galactose + Glucocerebroside  (cytosol)
   Genes: 1385855_._3_._peg_._2717

2. beta-D-Galactosyl-1,4-beta-D-glucosylceramide galactohydrolase (rxn02409_c), EC 3.2.1.23
   H2O + LacCer <=> beta D-Galactose + Glucocerebroside  (cytosol)
   Genes: 1385855_._3_._peg_._2717

3. Sphingomyelin cholinephosphohydrolase (rxn01844_c), EC 3.1.4.12
   H2O + Sphingomyelin <=> H+ + Ceramide + Phosphocholine  (cytosol)
   Genes: 1385855_._3_._peg_._380

4. CDPcholine:sphingosine cholinephosphotransferase (rxn01414_c), EC 2.7.8.10
   CDPcholine + Sphingoid <=> CMP + H+ + Sphingosyl-phosphocholine  (cytosol)
   Genes: 1385855_._3_._peg_._3272